Biotin metabolism in Prevotella sp. CAG:1124 (metagenomic species pangenome msp_0568)
Subsystem of Gut microbiome atlas model msp_0568, a genome-scale metabolic model of Prevotella sp. CAG:1124 (metagenomic species pangenome msp_0568). It holds 3 reactions.
The model file names no subsystems; reactions are grouped by the subsystem or pathway that their identifiers have in BiGG, VMH, KEGG or MetaCyc, so a group may be only a fragment of its pathway.

reaction | equation | compartment | EC | gene rule | PMID
rxn00792: Biotin:CoA ligase (AMP-forming) | PPi + Biotinyl-5-AMP → ATP + H+ + BIOT | cytosol | 6.2.1.11, 6.3.4.9, 6.3.4.10, 6.3.4.11, 6.3.4.15 | - | -
rxn02297: 6-Carboxyhexanoyl-CoA:L-alanine C-carboxyhexanoyltransferase | L-Alanine + H+ + Pimeloyl-CoA → CoA + CO2 + 8-Amino-7-oxononanoate | cytosol | 2.3.1.47 | - | -
rxn06864: Biotinyl-5'-AMP:apo-[carboxylase] ligase (AMP-forming) | Biotinyl-5-AMP + Apo-[carboxylase] → AMP + Holo-[carboxylase] | cytosol | 6.3.4.9, 6.3.4.10, 6.3.4.11, 6.3.4.15 | - | -